One subsystem of TBhypo9906Balanced (celawson87/reverseEcology), a genome-scale metabolic model of an organism or community that the file does not name: 6 reactions and 5 genes.

reaction | equation | compartment | EC | gene rule | PMID
aldehyde dehydrogenase (glyoxylate, NAD) | NAD + H2O + Glyoxalate <=> 2 H+ + NADH + Oxalate | cytoplasm | - | kb|g.234916.CDS.866 or kb|g.234916.CDS.187 or kb|g.234916.CDS.227 or kb|g.234916.CDS.388 or kb|g.234916.CDS.226 | -
Imidazole acetaldehyde:NAD+ oxidoreductase | NAD + H2O + Imidazole acetaldehyde => 2 H+ + NADH + 4-Imidazoleacetate | cytoplasm | 1.2.1.3 | kb|g.234916.CDS.866 or kb|g.234916.CDS.187 or kb|g.234916.CDS.227 or kb|g.234916.CDS.388 or kb|g.234916.CDS.226 | -
Acetaldehyde:NAD+ oxidoreductase | Acetaldehyde + NAD + H2O => 2 H+ + NADH + Acetate | cytoplasm | 1.2.1.3, 1.2.1.5 | kb|g.234916.CDS.866 or kb|g.234916.CDS.187 or kb|g.234916.CDS.227 or kb|g.234916.CDS.388 or kb|g.234916.CDS.226 | -
4-Aminobutyraldehyde:NAD+ oxidoreductase | H2O + NADP + 4-Aminobutanal => 2 H+ + NADPH + GABA | cytoplasm | 1.2.1.3 | kb|g.234916.CDS.866 or kb|g.234916.CDS.187 or kb|g.234916.CDS.227 or kb|g.234916.CDS.388 or kb|g.234916.CDS.226 | -
aldehyde dehydrogenase (aminoacetaldehyde, NAD) | NAD + H2O + Aminoacetaldehyde => Glycine + 2 H+ + NADH | cytoplasm | - | kb|g.234916.CDS.866 or kb|g.234916.CDS.187 or kb|g.234916.CDS.227 or kb|g.234916.CDS.388 or kb|g.234916.CDS.226 | -
D-Glyceraldehyde:NAD+ oxidoreductase | NAD + H2O + D-Glyceraldehyde => 2 H+ + NADH + Glycerate | cytoplasm | 1.2.1.3 | kb|g.234916.CDS.866 or kb|g.234916.CDS.187 or kb|g.234916.CDS.227 or kb|g.234916.CDS.388 or kb|g.234916.CDS.226 | -

Genes: kb|g.234916.CDS.866, kb|g.234916.CDS.187, kb|g.234916.CDS.227, kb|g.234916.CDS.388, kb|g.234916.CDS.226

Subsystem: Methylglyoxal Metabolism|Glycerolipid and Glycerophospholipid Metabolism in Bacteria|Entner-Doudoroff Pathway|Pyruvate metabolism II: acetyl-CoA, acetogenesis from pyruvate